One subsystem of 1796635.16 (emmamglass/ProbioticsAndWomensHealth), a genome-scale metabolic model of Longicatena caecimuris: 3 reactions and 3 genes.
The model file names no subsystems; reactions are grouped by the subsystem or pathway that their identifiers have in BiGG, VMH, KEGG or MetaCyc, so a group may be only a fragment of its pathway.
Identifiers like erb:A4V01_08695 are KEGG genes, often of other species, which seem to stand in for this genome's matching genes.

- cis-3-Chloroallyl aldehyde + H2O => cis-3-Chloroacrylic acid + 3 H+ in the cytosol. rxn06890 (EC 1.2.1.3), encoded by erb:A4V01_08695.
- 2-Chloroethanal + H2O + NAD <=> Chloroacetic acid + NADH + 2 H+ in the cytosol. Chloroacetaldehyde:NAD+ oxidoreductase (EC 1.2.1.-, 1.2.1.3), encoded by erb:A4V01_08695.
- Ethyne + H2O + ATP + H+ + Reducedferredoxin <=> Ethylene + ADP + Phosphate + Oxidizedferredoxin in the cytosol. Reduced Ferredoxin:Acetylene Oxidoreductase (Atp-Hydrolysing) (EC 1.18.6.1), encoded by ceu:A7L45_06245 or alv:Alvin_1881.

Genes: erb:A4V01_08695, ceu:A7L45_06245, alv:Alvin_1881

Subsystem: Chloroalkane and chloroalkene degradation